A KEGG organism pathway
Organism: Thermoanaerobacter sp. X513 (Prokaryotes > Bacteria > Clostridia > Thermoanaerobacter)
The steps and any description are KEGG's general ones. This genome's genes are matched to them by orthology.

[Reactions]
L-Selenocysteine => L-Alanine + Hydrogen selenide. L-Selenocysteine + Reduced acceptor <=> Hydrogen selenide + L-Alanine + Acceptor (R03599, EC 4.4.1.16). Catalysed by cysteine desulfurase / selenocysteine lyase: Thet_2377, Thet_0332.
Selenohomocysteine => L-Selenomethionine. Selenohomocysteine + 5-Methyltetrahydropteroyltri-L-glutamate <=> L-Selenomethionine + Tetrahydropteroyltri-L-glutamate (R09365, EC 2.1.1.13). Catalysed by 5-methyltetrahydrofolate--homocysteine methyltransferase: Thet_1698.
L-Selenomethionine => Methaneselenol. L-Selenomethionine + H2O <=> Methaneselenol + Ammonia + 2-Oxobutanoate (R04770, EC 4.4.1.11). Catalysed by methionine-gamma-lyase: Thet_1076.
L-Selenomethionine => Selenomethionyl-tRNA(Met). ATP + L-Selenomethionine + tRNA(Met) <=> AMP + Diphosphate + Selenomethionyl-tRNA(Met) (R04773, EC 6.1.1.10). Catalysed by methionyl-tRNA synthetase: Thet_0101.
Selenite => Hydrogen selenide. Hydrogen selenide + 3 NADP+ + 3 H2O <=> Selenite + 3 NADPH + 5 H+ (R03596, EC 1.8.1.9). Catalysed by thioredoxin reductase (NADPH): Thet_0082, Thet_1993.
Methylselenic acid => Methaneselenol. 2 NADPH + 2 H+ + Methylselenic acid <=> 2 NADP+ + 2 H2O + Methaneselenol (R09372, EC 1.8.1.9). Catalysed by thioredoxin reductase (NADPH): Thet_0082, Thet_1993.

Name of this pathway: Selenocompound metabolism - Thermoanaerobacter sp. X513
KEGG pathway thx00450
Class: Metabolism > Metabolism of other amino acids
